Streptococcus salivarius JIM8777 (Bhagyasri20/ScRNA_seq): Cell wall biosynthesis
Organism: Streptococcus salivarius JIM8777
39 reactions and 11 genes.
The model file names no subsystems; reactions are grouped by the subsystem or pathway that their identifiers have in BiGG, VMH, KEGG or MetaCyc, so a group may be only a fragment of its pathway.

- 24 CDP-glycerol + Diglucosyl-1,2 dianteisoheptadecanoylglycerol <=> Anteisoheptadecanoyllipoteichoic acid (n=24), linked, unsubstituted + 24 CMP + 24 H+ in the cytosol. Anteisoheptadecanoyl-lipoteichoic acid synthesis (n=24), linked, unsubstituted, no gene assigned.
- Anteisoheptadecanoyllipoteichoic acid (n=24), linked, unsubstituted + 24 UDP-N-acetyl-alpha-D-glucosamine(2-) <=> Anteisoheptadecanoyllipoteichoic acid (n=24), linked,-N-acetyl-D-glucosamine + 24 H+ + 24 UDP in the cytosol. Anteisoheptadecanoyl-lipoteichoic acid synthesis (n=24), linked, N-acetylglucosamine substituted, encoded by g.26457.CDS.346.
- Anteisoheptadecanoyllipoteichoic acid (n=24), linked, unsubstituted + 24 UDPglucose <=> Anteisoheptadecanoyllipoteichoic acid (n=24), linked, glucose substituted + 24 H+ + 24 UDP in the cytosol. Anteisoheptadecanoyl-lipoteichoic acid synthesis n=24 linked glucose substituted, no gene assigned.
- Anteisoheptadecanoyllipoteichoic acid (n=24), linked, unsubstituted + 24 D-alanine + 24 ATP-energy => Anteisoheptadecanoyllipoteichoic acid (n=24), linked,-D-alanine substituted + 24 AMP + 24 H2O + 24 Diphosphate in the cytosol. Anteisoheptadecanoyl-lipoteichoic acid synthesis n=24 unlinked D-alanine substituted, encoded by g.26457.CDS.1820.
- H+ + Peptidoglycan polymer (n-1 subunits) + Undecaprenyl-diphospho-N-acetylmuramoyl-(N-acetylglucosamine)-L-ala-D-glu-meso-2,6-diaminopimeloyl-D-ala-D-ala => CO2 + Peptidoglycan polymer (n subunits) + Undecaprenyl diphosphate in the cytosol. Peptidoglycan subunit synthesis, encoded by g.26457.CDS.1845 or g.26457.CDS.903 or g.26457.CDS.724.
- Myristoyllipoteichoic acid (n=24), linked, unsubstituted + 24 UDP-N-acetyl-alpha-D-glucosamine(2-) <=> 24 H+ + Myristoyllipoteichoic acid (n=24), linked,-N-acetyl-D-glucosamine + 24 UDP in the cytosol. Myristoyl-lipoteichoic acid synthesis (n=24), linked, N-acetylglucosamine substituted, encoded by g.26457.CDS.346.
- Palmitoyllipoteichoic acid (n=24), linked, unsubstituted + 24 UDP-N-acetyl-alpha-D-glucosamine(2-) <=> 24 H+ + Palmitoyllipoteichoic acid (n=24), linked,-N-acetyl-D-glucosamine + 24 UDP in the cytosol. Palmitoyl-lipoteichoic acid synthesis (n=24), linked, N-acetylglucosamine substituted, encoded by g.26457.CDS.346.
- Anteisopentadecanoyllipoteichoic acid (n=24), linked, unsubstituted + 24 UDP-N-acetyl-alpha-D-glucosamine(2-) <=> Anteisopentadecanoyllipoteichoic acid (n=24), linked,-N-acetyl-D-glucosamine + 24 H+ + 24 UDP in the cytosol. Anteisopentadecanoyl-lipoteichoic acid synthesis (n=24), linked, N-acetylglucosamine substituted, encoded by g.26457.CDS.346.
- Isotetradecanoyllipoteichoic acid (n=24), linked, unsubstituted + 24 UDP-N-acetyl-alpha-D-glucosamine(2-) <=> 24 H+ + Isotetradecanoyllipoteichoic acid (n=24), linked,-N-acetyl-D-glucosamine + 24 UDP in the cytosol. Isotetradecanoyl-lipoteichoic acid synthesis (n=24), linked, N-acetylglucosamine substituted, encoded by g.26457.CDS.346.
- Isopentadecanoyllipoteichoic acid (n=24), linked, unsubstituted + 24 UDP-N-acetyl-alpha-D-glucosamine(2-) <=> 24 H+ + Isopentadecanoyllipoteichoic acid (n=24), linked,-N-acetyl-D-glucosamine + 24 UDP in the cytosol. Isopentadecanoyl-lipoteichoic acid synthesis (n=24), linked, N-acetylglucosamine substituted, encoded by g.26457.CDS.346.
- Isohexadecanoyllipoteichoic acid (n=24), linked, unsubstituted + 24 UDP-N-acetyl-alpha-D-glucosamine(2-) <=> 24 H+ + Isohexadecanoyllipoteichoic acid (n=24), linked,-N-acetyl-D-glucosamine + 24 UDP in the cytosol. Isohexadecanoyl-lipoteichoic acid synthesis (n=24), linked, N-acetylglucosamine substituted, encoded by g.26457.CDS.346.
- H2O + 30 UDP-N-acetyl-D-galactosamine(2-) + 30 UDPglucose <=> Minor teichoic acid (acetylgalactosamine glucose phosphate, n=30) + 30 UDP + 30 UMP in the cytosol. Minor teichoic acid synthesis (n=30), no gene assigned.
- 1,2-Diisoheptadecanoyl-sn-glycerol + UDPglucose <=> H+ + Monoglucosyl-1,2 diisoheptadecanoylglycerol + UDP in the cytosol. Isoheptadecanoyl-UDP-glucosyltransferase (monoglucosyl), no gene assigned.
- Monoglucosyl-1,2 diisoheptadecanoylglycerol + UDPglucose <=> Diglucosyl-1,2 diisoheptadecanoylglycerol + H+ + UDP in the cytosol. Isoheptadecanoyl-UDP-glucosyltransferase (diglucosyl), no gene assigned.
- 24 CDP-glycerol + Diglucosyl-1,2 diisoheptadecanoylglycerol <=> 24 CMP + 24 H+ + Isoheptadecanoyllipoteichoic acid (n=24), linked, unsubstituted in the cytosol. Isoheptadecanoyl-lipoteichoic acid synthesis (n=24), linked, unsubstituted, no gene assigned.
- Isoheptadecanoyllipoteichoic acid (n=24), linked, unsubstituted + 24 UDP-N-acetyl-alpha-D-glucosamine(2-) <=> 24 H+ + Isoheptadecanoyllipoteichoic acid (n=24), linked,-N-acetyl-D-glucosamine + 24 UDP in the cytosol. Isoheptadecanoyl-lipoteichoic acid synthesis (n=24), linked, N-acetylglucosamine substituted, encoded by g.26457.CDS.346.
- Isoheptadecanoyllipoteichoic acid (n=24), linked, unsubstituted + 24 UDPglucose <=> 24 H+ + Isoheptadecanoyllipoteichoic acid (n=24), linked, glucose substituted + 24 UDP in the cytosol. Isoheptadecanoyl-lipoteichoic acid synthesis n=24 linked glucose substituted, no gene assigned.
- 24 D-alanine + 24 ATP-energy + Isoheptadecanoyllipoteichoic acid (n=24), linked, unsubstituted => 24 AMP + 24 H2O + Isoheptadecanoyllipoteichoic acid (n=24), linked,-D-alanine substituted + 24 Diphosphate in the cytosol. Isoheptadecanoyl-lipoteichoic acid synthesis n=24 unlinked D-alanine substituted, encoded by g.26457.CDS.1820.
- CMP + 2 H+ + Plasmenylethanolamine <=> CDP-ethanolamine(1-) + 1-Alkenyl-2-acylglycerol in the cytosol. R07384, encoded by g.26457.CDS.1327.
- Glycerol 3-phosphate + Fa6coa,Iso-C16:0 CoA Isohexadecanoyl-CoA <=> 1-hexadecanoyl-sn-glycerol 3-phosphate + CoA in the cytosol. Hexadecanoyl(palmitoyl)-glycerol-3-phosphate O-acyltransferase, encoded by g.26457.CDS.980 and g.26457.CDS.711.
- Glycerol 3-phosphate + Tetradecanoyl-CoA (n-C14:0CoA) <=> 1-tetradecanoyl-sn-glycerol 3-phosphate + CoA in the cytosol. Tetradecanoyl-CoA(myristoyl)-glycerol-3-phosphate O-acyltransferase, encoded by g.26457.CDS.711 and g.26457.CDS.980.
- N-Acetyl-beta-D-mannosaminyl-1,4-N-acetyl-D- glucosaminyldiphosphoundecaprenol + 45 CDP-glycerol <=> 45 CMP + 45 H+ + Prenol-45n teichoic acid in the cytosol. CDP-glycerol polyglycerophosphate glycerophosphotransferase, no gene assigned.
- Prenol-45n teichoic acid + 45 UDPglucose <=> 45 H+ + Prenol-45n teichoic acid-glucose substituted + 45 UDP in the cytosol. Polyglycerol-phosphate alpha-glucosyltransferase, no gene assigned.
- Peptidoglycan polymer (n-1 subunits) + Prenol-45n teichoic acid-glucose substituted <=> Glycerol teichoic acid (n=45), linked, glucose substituted + Undecaprenyl phosphate in the cytosol. Teichoic acid glucose substituted export, no gene assigned.
- Peptidoglycan polymer (n-1 subunits) + Prenol-45n teichoic acid-alanine substituted <=> Glycerol teichoic acid (n=45), linked,-D-ala substituted + Undecaprenyl phosphate in the cytosol. Teichoic acid D-alanine substituted export, no gene assigned.
- Peptidoglycan polymer (n-1 subunits) + Prenol-45n teichoic acid <=> Glycerol teichoic acid (n=45), linked, unsubstituted + Undecaprenyl phosphate in the cytosol. Teichoic acid unsubstituted export, no gene assigned.
- 45 D-alanine + 45 ATP-energy + Prenol-45n teichoic acid => 45 AMP + 45 H2O + 45 Diphosphate + Prenol-45n teichoic acid-alanine substituted in the cytosol. D-alanine-polyphosphoribitol ligase, encoded by g.26457.CDS.1820 and g.26457.CDS.1843 and g.26457.CDS.1228 and g.26457.CDS.1507.
- 1,2-Diacyl-sn-glycerol (dioctadecanoyl, n-C18:0) + UDPglucose => H+ + Monoglucosyl-1,2 distearoylglycerol + UDP in the cytosol. Stearoyl-UDP-glucosyltransferase monoglucosyl, no gene assigned.
- Monoglucosyl-1,2 distearoylglycerol + UDPglucose => Diglucosyl-1,2 distearoylglycerol + H+ + UDP in the cytosol. Stearoyl-UDP-glucosyltransferase diglucosyl, no gene assigned.
- 24 CDP-glycerol + Diglucosyl-1,2 distearoylglycerol <=> 24 CMP + 24 H+ + Stearoyllipoteichoic acid (n=24), linked, unsubstituted in the cytosol. Stearoyl-lipoteichoic acid synthesis (n=24), linked, unsubstituted, no gene assigned.
- Stearoyllipoteichoic acid (n=24), linked, unsubstituted + 24 UDP-N-acetyl-alpha-D-glucosamine(2-) <=> 24 H+ + Stearoyllipoteichoic acid (n=24), linked,-N-acetyl-D-glucosamine + 24 UDP in the cytosol. Stearoyl-lipoteichoic acid synthesis (n=24), linked, N-acetylglucosamine substituted, encoded by g.26457.CDS.346.
- Stearoyllipoteichoic acid (n=24), linked, unsubstituted + 24 UDPglucose <=> 24 H+ + Stearoyllipoteichoic acid (n=24), linked, glucose substituted + 24 UDP in the cytosol. Stearoyl-lipoteichoic acsd synthesis n=24 linked glucose substituted, no gene assigned.
- 24 D-alanine + 24 ATP-energy + Stearoyllipoteichoic acid (n=24), linked, unsubstituted => 24 AMP + 24 H2O + 24 Diphosphate + Stearoyllipoteichoic acid (n=24), linked,-D-alanine substituted in the cytosol. Stearoyl-lipoteichoic acid synthesis n=24 unlinked D-alanine substituted, encoded by g.26457.CDS.1820.
- 24 D-alanine + 24 ATP-energy + Myristoyllipoteichoic acid (n=24), linked, unsubstituted => 24 AMP + 24 H2O + Myristoyllipoteichoic acid (n=24), linked,-D-alanine substituted + 24 Diphosphate in the cytosol. Myristoyl-lipoteichoic acid synthesis n=24 unlinked D-alanine substituted, encoded by g.26457.CDS.1820.
- 24 D-alanine + 24 ATP-energy + Palmitoyllipoteichoic acid (n=24), linked, unsubstituted => 24 AMP + 24 H2O + Palmitoyllipoteichoic acid (n=24), linked,-D-alanine substituted + 24 Diphosphate in the cytosol. Palmitoyl-lipoteichoic acid synthesis n=24 unlinked D-alanine substituted, encoded by g.26457.CDS.1820.
- Anteisopentadecanoyllipoteichoic acid (n=24), linked, unsubstituted + 24 D-alanine + 24 ATP-energy => Anteisopentadecanoyllipoteichoic acid (n=24), linked,-D-alanine substituted + 24 AMP + 24 H2O + 24 Diphosphate in the cytosol. Anteisopentadecanoyl-lipoteichoic acid synthesis n=24 unlinked D-alanine substituted, encoded by g.26457.CDS.1820.
- 24 D-alanine + 24 ATP-energy + Isotetradecanoyllipoteichoic acid (n=24), linked, unsubstituted => 24 AMP + 24 H2O + Isotetradecanoyllipoteichoic acid (n=24), linked,-D-alanine substituted + 24 Diphosphate in the cytosol. Isotetradecanoyl-lipoteichoic acid synthesis n=24 unlinked D-alanine substituted, encoded by g.26457.CDS.1820.
- 24 D-alanine + 24 ATP-energy + Isopentadecanoyllipoteichoic acid (n=24), linked, unsubstituted => 24 AMP + 24 H2O + Isopentadecanoyllipoteichoic acid (n=24), linked,-D-alanine substituted + 24 Diphosphate in the cytosol. Isopentadecanoyl-lipoteichoic acid synthesis n=24 unlinked D-alanine substituted, encoded by g.26457.CDS.1820.
- 24 D-alanine + 24 ATP-energy + Isohexadecanoyllipoteichoic acid (n=24), linked, unsubstituted => 24 AMP + 24 H2O + Isohexadecanoyllipoteichoic acid (n=24), linked,-D-alanine substituted + 24 Diphosphate in the cytosol. Isohexadecanoyl-lipoteichoic acid synthesis n=24 unlinked D-alanine substituted, encoded by g.26457.CDS.1820.

Genes: g.26457.CDS.1845, g.26457.CDS.903, g.26457.CDS.724, g.26457.CDS.346, g.26457.CDS.1327, g.26457.CDS.980, g.26457.CDS.711, g.26457.CDS.1820, g.26457.CDS.1843, g.26457.CDS.1228, g.26457.CDS.1507